allOutput (diCenzo-GC/S_meliloti_pSymA_swapping): Purine metabolism
Organism: an organism or community that the file does not name
66 reactions and 108 genes.
The model file names no subsystems; reactions are grouped by the subsystem or pathway that their identifiers have in BiGG, VMH, KEGG or MetaCyc, so a group may be only a fragment of its pathway.

- H+ + ATP + Sulfate <-> PPi + APS in the cytosol. ATP:sulfate adenylyltransferase (EC 2.7.7.4), encoded by (Annotated_BL225C.CDS.7700 or Annotated_BL225C.CDS.11562 or Annotated_BL225C.CDS.12661) or (Annotated_BL225C.CDS.12660 or Annotated_BL225C.CDS.7699 or Annotated_BL225C.CDS.11563).
- ATP + APS <-> ADP + 3-phosphoadenylylsulfate in the cytosol. ATP:adenylylsulfate 3'-phosphotransferase (EC 2.7.1.25), encoded by Annotated_BL225C.CDS.12660 or Annotated_BL225C.CDS.11563.
- ATP + GTP <-> AMP + Guanosine 5'-triphosphate,3'-diphosphate in the cytosol. ATP:GTP 3'-pyrophosphotransferase (EC 2.7.6.5), encoded by Annotated_BL225C.CDS.7830.
- H2O + Guanosine 3',5'-bis(diphosphate) -> PPi + GDP in the cytosol. Guanosine-3',5'-bis(diphosphate) 3'-pyrophosphohydrolase (EC 3.1.7.2), encoded by Annotated_BL225C.CDS.7830.
- H2O + Allantoate <-> Ureidoglycolate + Urea in the cytosol. Allantoate amidinohydrolase (EC 3.5.3.4), encoded by Annotated_BL225C.CDS.12605.
- 2 H+ + H2O + Urea -> CO2 + 2 NH3 in the cytosol. Urea amidohydrolase (EC 3.5.1.5), encoded by (Annotated_BL225C.CDS.9433 and Annotated_BL225C.CDS.9421 and Annotated_BL225C.CDS.9420 and Annotated_BL225C.CDS.9422) or (Annotated_BL225C.CDS.9430 and Annotated_BL225C.CDS.9432 and Annotated_BL225C.CDS.9427).
- 2 H+ + H2O + Ureidoglycolate -> CO2 + Glyoxalate + 2 NH3 in the cytosol. Ureidoglycolate amidohydrolase (decarboxylating) (EC 3.5.1.116, 3.5.3.19), encoded by Annotated_BL225C.CDS.13550 or Annotated_BL225C.CDS.12234.
- NAD + Ureidoglycolate <-> H+ + NADH + Oxalurate in the cytosol. (S)-Ureidoglycolate:NAD+ oxidoreductase (EC 1.1.1.154, 1.1.1.350), encoded by Annotated_BL225C.CDS.11814.
- NADP + Ureidoglycolate <-> H+ + NADPH + Oxalurate in the cytosol. (S)-Ureidoglycolate:NADP+ oxidoreductase (EC 1.1.1.154), encoded by Annotated_BL225C.CDS.11814.
- ATP + dAMP <-> ADP + dADP in the cytosol. ATP:AMP phosphotransferase (EC 2.7.4.11, 2.7.4.3), encoded by Annotated_BL225C.CDS.8143.
- ATP + dADP <-> ADP + dATP in the cytosol. ATP:nucleoside-diphosphate phosphatransferase (EC 2.7.4.6), encoded by Annotated_BL225C.CDS.7930.
- H2O + dAMP -> H+ + Phosphate + Deoxyadenosine in the cytosol. 2'-Deoxyadenosine 5'-monophosphate phosphohydrolase (EC 3.1.3.5), encoded by Annotated_BL225C.CDS.9766.
- H+ + H2O + Deoxyadenosine -> NH3 + Deoxyinosine in the cytosol. Deoxyadenosine aminohydrolase (EC 3.5.4.4), encoded by Annotated_BL225C.CDS.10377.
- H+ + Phosphate + Deoxyinosine <-> deoxyribose-1-phosphate + HYXN in the cytosol. Deoxyinosine:orthophosphate ribosyltransferase (EC 2.4.2.1, 2.4.2.4), encoded by Annotated_BL225C.CDS.7613 or Annotated_BL225C.CDS.10374.
- PRPP + HYXN -> PPi + IMP in the cytosol. IMP:pyrophosphate phosphoribosyltransferase (EC 2.4.2.8), encoded by Annotated_BL225C.CDS.9616.
- H2O + IMP <-> FAICAR in the cytosol. IMP 1,2-hydrolase (decyclizing) (EC 2.1.2.3, 3.5.4.10), encoded by (Annotated_BL225C.CDS.10223 or Annotated_BL225C.CDS.3340) and (Annotated_BL225C.CDS.10223 or Annotated_BL225C.CDS.3340).
- 10-Formyltetrahydrofolate + AICAR <-> Tetrahydrofolate + FAICAR in the cytosol. 10-Formyltetrahydrofolate:5'-phosphoribosyl-5-amino-4- (EC 2.1.2.3), encoded by (Annotated_BL225C.CDS.10223 or Annotated_BL225C.CDS.3340) and (Annotated_BL225C.CDS.10223 or Annotated_BL225C.CDS.3340).
- 10-Formyltetrahydrofolate + GAR <-> H+ + Tetrahydrofolate + N-Formyl-GAR in the cytosol. 10-Formyltetrahydrofolate:5'-phosphoribosylglycinamide (EC 2.1.2.2), encoded by Annotated_BL225C.CDS.7948.
- ATP + H2O + L-Glutamine + N-Formyl-GAR -> H+ + ADP + Phosphate + L-Glutamate + 5'-Phosphoribosylformylglycinamidine in the cytosol. 5'-Phosphoribosylformylglycinamide:L-glutamine amido-ligase (EC 6.3.5.3), encoded by Annotated_BL225C.CDS.8659 and Annotated_BL225C.CDS.8664 and Annotated_BL225C.CDS.8660.
- ATP + 5'-Phosphoribosylformylglycinamidine <-> H+ + ADP + Phosphate + AIR in the cytosol. 2-(Formamido)-N1-(5-phosphoribosyl)acetamidine cyclo-ligase (EC 6.3.3.1), encoded by Annotated_BL225C.CDS.7949.
- H2O + NAD + IMP <-> H+ + NADH + XMP in the cytosol. IMP:NAD+ oxidoreductase (EC 1.1.1.205), encoded by Annotated_BL225C.CDS.11285 or Annotated_BL225C.CDS.7518 or Annotated_BL225C.CDS.11278.
- H2O + XMP -> H+ + Phosphate + Xanthosine in the cytosol. Xanthosine 5'-phosphate phosphohydrolase (EC 3.1.3.5), encoded by Annotated_BL225C.CDS.9766.
- H+ + Phosphate + Xanthosine <-> Ribose 1-phosphate + XAN in the cytosol. Xanthosine:orthophosphate ribosyltransferase (EC 2.4.2.-, 2.4.2.1), encoded by Annotated_BL225C.CDS.7613 or Annotated_BL225C.CDS.10374.
- H2O + NAD + XAN -> H+ + NADH + Urate in the cytosol. xanthine:NAD+ oxidoreductase (EC 1.1.1.204, 1.17.1.4), encoded by ((Annotated_BL225C.CDS.12266 or Annotated_BL225C.CDS.13244 or Annotated_BL225C.CDS.12602) and (Annotated_BL225C.CDS.12601 or Annotated_BL225C.CDS.12264 or Annotated_BL225C.CDS.13242) and (Annotated_BL225C.CDS.12266 or Annotated_BL225C.CDS.12602 or Annotated_BL225C.CDS.13243)) or (Annotated_BL225C.CDS.12402 or Annotated_BL225C.CDS.12989 or Annotated_BL225C.CDS.12480 or Annotated_BL225C.CDS.10897).
- H2O + NAD + HYXN <-> H+ + NADH + XAN in the cytosol. Xanthine:NAD+ oxidoreductase (EC 1.17.1.4), encoded by (Annotated_BL225C.CDS.12266 or Annotated_BL225C.CDS.13244 or Annotated_BL225C.CDS.12602) or (Annotated_BL225C.CDS.12601 or Annotated_BL225C.CDS.12264 or Annotated_BL225C.CDS.13242) or (Annotated_BL225C.CDS.12402 or Annotated_BL225C.CDS.12989 or Annotated_BL225C.CDS.12480 or Annotated_BL225C.CDS.10897) or (Annotated_BL225C.CDS.12266 or Annotated_BL225C.CDS.12602 or Annotated_BL225C.CDS.13243).
- H2O + Xanthosine <-> XAN + D-Ribose in the cytosol. Xanthosine ribohydrolase (EC 3.2.2.1, 3.2.2.8), encoded by Annotated_BL225C.CDS.9868 or Annotated_BL225C.CDS.11971 or Annotated_BL225C.CDS.7196 or Annotated_BL225C.CDS.12611.
- H2O + Adenosine <-> Adenine + D-Ribose in the cytosol. Adenosine ribohydrolase (EC 3.2.2.1, 3.2.2.7, 3.2.2.8), encoded by Annotated_BL225C.CDS.9868 or Annotated_BL225C.CDS.11971 or Annotated_BL225C.CDS.7196 or Annotated_BL225C.CDS.12611.
- H2O + Inosine <-> D-Ribose + HYXN in the cytosol. Inosine ribohydrolase (EC 3.2.2.1, 3.2.2.2, 3.2.2.8), encoded by Annotated_BL225C.CDS.9868 or Annotated_BL225C.CDS.11971 or Annotated_BL225C.CDS.7196 or Annotated_BL225C.CDS.12611.
- H2O + Guanosine <-> Guanine + D-Ribose in the cytosol. Guanosine ribohydrolase (EC 3.2.2.1, 3.2.2.8), encoded by Annotated_BL225C.CDS.9868 or Annotated_BL225C.CDS.11971 or Annotated_BL225C.CDS.7196 or Annotated_BL225C.CDS.12611.
- H+ + Phosphate + Deoxyguanosine <-> Guanine + deoxyribose-1-phosphate in the cytosol. Deoxyguanosine:orthophosphate ribosyltransferase (EC 2.4.2.1, 2.4.2.4), encoded by Annotated_BL225C.CDS.7613 or Annotated_BL225C.CDS.10374.
- Guanine + PRPP -> PPi + GMP in the cytosol. GMP:pyrophosphate phosphoribosyltransferase (EC 2.4.2.22, 2.4.2.7, 2.4.2.8), encoded by Annotated_BL225C.CDS.9616 or Annotated_BL225C.CDS.8521.
- ATP + GMP <-> ADP + GDP in the cytosol. ATP:(d)GMP phosphotransferase (EC 2.7.4.8), encoded by Annotated_BL225C.CDS.12553 or Annotated_BL225C.CDS.7913.
- H2O + GMP -> H+ + Phosphate + Guanosine in the cytosol. Guanosine 5'-monophosphate phosphohydrolase (EC 3.1.3.5), encoded by Annotated_BL225C.CDS.9766.
- H+ + Phosphate + Guanosine <-> Guanine + Ribose 1-phosphate in the cytosol. guanosine:orthophosphate ribosyltransferase (EC 2.4.2.1, 2.4.2.15), encoded by Annotated_BL225C.CDS.7613 or Annotated_BL225C.CDS.10374.
- H+ + H2O + Guanine -> NH3 + XAN in the cytosol. Guanine aminohydrolase (EC 3.5.4.3), encoded by Annotated_BL225C.CDS.12595 or Annotated_BL225C.CDS.12260.
- XAN + PRPP -> PPi + XMP in the cytosol. XMP:pyrophosphate phosphoribosyltransferase (EC 2.4.2.22, 2.4.2.8), encoded by Annotated_BL225C.CDS.9616 or Annotated_BL225C.CDS.8521.
- H+ + Phosphate + Adenosine <-> Adenine + Ribose 1-phosphate in the cytosol. Adenosine:orthophosphate ribosyltransferase (EC 2.4.2.1), encoded by Annotated_BL225C.CDS.7613 or Annotated_BL225C.CDS.10374.
- H+ + H2O + Adenine -> NH3 + HYXN in the cytosol. Adenine aminohydrolase (EC 3.5.4.2), encoded by Annotated_BL225C.CDS.9363 or Annotated_BL225C.CDS.12610 or Annotated_BL225C.CDS.12138 or Annotated_BL225C.CDS.12136.
- H+ + Phosphate + Inosine <-> Ribose 1-phosphate + HYXN in the cytosol. inosine:orthophosphate ribosyltransferase (EC 2.4.2.1, 2.4.2.15), encoded by Annotated_BL225C.CDS.7613 or Annotated_BL225C.CDS.10374.
- H2O + AMP <-> Adenine + ribose-5-phosphate in the cytosol. AMP phosphoribohydrolase (EC 3.2.2.4), encoded by Annotated_BL225C.CDS.7806.
- Adenine + PRPP -> PPi + AMP in the cytosol. AMP:pyrophosphate phosphoribosyltransferase (EC 2.4.2.7, 2.4.2.8), encoded by Annotated_BL225C.CDS.9320.
- H+ + Phosphate + Deoxyadenosine <-> deoxyribose-1-phosphate + Adenine in the cytosol. Deoxyadenosine:orthophosphate ribosyltransferase (EC 2.4.2.1), encoded by Annotated_BL225C.CDS.7613 or Annotated_BL225C.CDS.10374.
- L-Aspartate + GTP + IMP -> 2 H+ + Phosphate + GDP + Adenylosuccinate in the cytosol. IMP:L-aspartate ligase (GDP-forming) (EC 6.3.4.4), encoded by Annotated_BL225C.CDS.10831 or Annotated_BL225C.CDS.9692.
- Adenylosuccinate <-> Fumarate + AMP in the cytosol. N6-(1,2-Dicarboxyethyl)AMP AMP-lyase (EC 4.3.2.2), encoded by Annotated_BL225C.CDS.8645.
- SAICAR <-> Fumarate + AICAR in the cytosol. 1-(5'-Phosphoribosyl)-5-amino-4-(N-succinocarboxamide)-imidazole (EC 4.3.2.2), encoded by Annotated_BL225C.CDS.8645.
- H2O + IMP -> H+ + Phosphate + Inosine in the cytosol. Inosine 5'-monophosphate phosphohydrolase (EC 3.1.3.5, 3.1.3.99), encoded by Annotated_BL225C.CDS.9766.
- H2O + 2',3'-Cyclic AMP -> 3'-AMP in the cytosol. 2',3'-Cyclic AMP 3'-nucleotidohydrolase (EC 3.1.4.16), encoded by Annotated_BL225C.CDS.8509.
- ATP + 5'-Phosphoribosyl-4-carboxy-5-aminoimidazole + L-Aspartate -> 2 H+ + ADP + Phosphate + SAICAR in the cytosol. 1-(5-Phosphoribosyl)-5-amino-4-carboxyimidazole:L-aspartate ligase (EC 6.3.2.6), encoded by Annotated_BL225C.CDS.8658.
- ATP + IDP <-> ADP + ITP in the cytosol. ATP:nucleoside-diphosphate phosphatransferase (EC 2.7.4.6), encoded by Annotated_BL225C.CDS.7930.
- H2O + 2',3'-Cyclic GMP -> Gp in the cytosol. 2',3'-Cyclic GMP 3'-nucleotidohydrolase (EC 3.1.4.16), encoded by Annotated_BL225C.CDS.8509.
- H2O + L-Glutamine + PRPP -> PPi + L-Glutamate + 5-Phosphoribosylamine in the cytosol. 5-Phosphoribosylamine:pyrophosphate phosphoribosyltransferase (EC 2.4.2.14), encoded by Annotated_BL225C.CDS.7890.
- Glycine + ATP + 5-Phosphoribosylamine -> H+ + ADP + Phosphate + GAR in the cytosol. 5-Phospho-D-ribosylamine:glycine ligase (ADP-forming) (EC 6.3.4.13), encoded by Annotated_BL225C.CDS.7615.
- ATP + AMP <-> 2 ADP in the cytosol. ATP:AMP phosphotransferase (EC 2.7.4.3), encoded by Annotated_BL225C.CDS.8143.
- H+ + 5'-Phosphoribosyl-4-carboxy-5-aminoimidazole -> CO2 + AIR in the cytosol. 1-(5-Phospho-D-ribosyl)-5-amino-4-imidazolecarboxylate carboxy-lyase (EC 4.1.1.21), encoded by Annotated_BL225C.CDS.9750 or Annotated_BL225C.CDS.2819.
- ATP -> PPi + cAMP in the cytosol. ATP pyrophosphate-lyase (cyclizing) (EC 4.6.1.1), encoded by Annotated_BL225C.CDS.12629 or Annotated_BL225C.CDS.11885 or Annotated_BL225C.CDS.11315 or Annotated_BL225C.CDS.7356 or Annotated_BL225C.CDS.11224 or Annotated_BL225C.CDS.4448 or Annotated_BL225C.CDS.13124 or Annotated_BL225C.CDS.11293 or Annotated_BL225C.CDS.11031 or Annotated_BL225C.CDS.11879 or Annotated_BL225C.CDS.8999 or Annotated_BL225C.CDS.8907 or Annotated_BL225C.CDS.13467 or Annotated_BL225C.CDS.3903 or Annotated_BL225C.CDS.8849 or Annotated_BL225C.CDS.11252 or Annotated_BL225C.CDS.11221 or Annotated_BL225C.CDS.4433 or Annotated_BL225C.CDS.8949 or Annotated_BL225C.CDS.9733 or Annotated_BL225C.CDS.13521 or Annotated_BL225C.CDS.11236 or Annotated_BL225C.CDS.9047 or Annotated_BL225C.CDS.11247 or Annotated_BL225C.CDS.12183 or Annotated_BL225C.CDS.13421 or Annotated_BL225C.CDS.11313 or Annotated_BL225C.CDS.3645 or Annotated_BL225C.CDS.7254 or Annotated_BL225C.CDS.11234 or Annotated_BL225C.CDS.13080 or Annotated_BL225C.CDS.11193 or Annotated_BL225C.CDS.11331 or Annotated_BL225C.CDS.10902 or Annotated_BL225C.CDS.7955 or Annotated_BL225C.CDS.12859.
- H2O + dGMP -> H+ + Phosphate + Deoxyguanosine in the cytosol. 2'-Deoxyguanosine 5'-monophosphate phosphohydrolase (EC 3.1.3.5), encoded by Annotated_BL225C.CDS.9766.
- ATP + dGMP <-> ADP + dGDP in the cytosol. ATP:(d)GMP phosphotransferase (EC 2.7.4.12, 2.7.4.8), encoded by Annotated_BL225C.CDS.12553 or Annotated_BL225C.CDS.7913.
- ATP + dGDP <-> ADP + dGTP in the cytosol. ATP:nucleoside-diphosphate phosphatransferase (EC 2.7.4.6), encoded by Annotated_BL225C.CDS.7930.
- H2O + AMP -> H+ + Phosphate + Adenosine in the cytosol. Adenosine 5'-monophosphate phosphohydrolase (EC 3.1.3.5), encoded by Annotated_BL225C.CDS.9766.
- H+ + H2O + Adenosine -> NH3 + Inosine in the cytosol. Adenosine aminohydrolase (EC 3.5.4.4), encoded by Annotated_BL225C.CDS.10377.
- ATP + GDP <-> ADP + GTP in the cytosol. ATP:nucleoside-diphosphate phosphatransferase (EC 2.7.4.6), encoded by Annotated_BL225C.CDS.7930.
- ATP + CO2 + NH3 <-> H+ + ADP + Carbamoylphosphate in the cytosol. ATP:carbamate phosphotransferase (EC 2.7.2.2), encoded by Annotated_BL225C.CDS.11350.
- ATP + H2O -> H+ + ADP + Phosphate in the cytosol. ATP phosphohydrolase (protein-secreting) (EC 3.6.1.15, 3.6.1.3, 3.6.1.5), encoded by unknown gene.
- H+ + 5-Hydroxy-2-oxo-4-ureido-2,5-dihydro-1H-imidazole-5-carboxylate -> CO2 + (R)-Allantoin in the cytosol. rxn04457, encoded by unknown gene.
- Allantoin <-> (R)-Allantoin in the cytosol. (S)(+)-Allantoin racemase (EC 5.1.99.3), encoded by Annotated_BL225C.CDS.11912.
- H+ + 5-Hydroxy-2-oxo-4-ureido-2,5-dihydro-1H-imidazole-5-carboxylate -> CO2 + Allantoin in the cytosol. rxn04456 (EC 4.1.1.-), encoded by unknown gene.